Model Exported from COBRA Toolbox (CarolinSchulte/bacteroid-metabolism): Other
Organism: an organism or community that the file does not name
11 reactions and 16 genes.

1. catalase (rxn00006), EC 1.11.1.6
   2 H2O2 → 2 H2O + O2  (cytosol_0)
   Genes: RL_RS10495 or RL_RS34740
   Note: KatG detected in bacteroid proteome

2. NADPH-NAD-transhydrogenase (rxn00083), EC 1.6.1.1
   NAD + NADPH ⇌ NADH + NADP  (cytosol_0)
   Genes: (RL_RS21330 and RL_RS21325 and RL_RS21320) or RL_RS10725 or (RL_RS25375 and RL_RS25380)

3. Carbonic acid hydro-lyase (rxn00102), EC 4.2.1.1
   H+ + H2CO3 ⇌ H2O + CO2  (cytosol_0)
   Genes: RL_RS24275
   Note: CynT detected in bacteroid proteome

4. Acetaldehyde:NAD+ oxidoreductase (rxn00506), EC 1.2.1.3
   H2O + NAD + Acetaldehyde → NADH + Acetate + 2 H+  (cytosol_0)
   Genes: RL_RS28630
   Note: Gene essential for bacteroids according to Wheatley et al. 2020; RL_RS30640 and RL_RS30535 annotated with the same function, but not essential according to gene essentiality data

5. acetyl-CoA ligase - reaction 1 (rxn00226), EC 6.2.1.1
   ATP + Acetate + H+ → PPi + Acetyl adenylate  (cytosol_0)
   Genes: RL_RS27985 or RL_RS25385 or RL_RS04025
   Note: acsA3 4-fold up-regulated in bacteroids

6. acetyl-CoA ligase - reaction 2 (rxn00176), EC 6.2.1.1
   CoA + Acetyl adenylate ⇌ AMP + Acetyl-CoA + H+  (cytosol_0)
   Genes: RL_RS27985 or RL_RS25385 or RL_RS04025
   Note: acsA3 4-fold up-regulated in bacteroids

7. acetyl-CoA synthetase (rxn00175), EC 6.2.1.1
   ATP + CoA + Acetate → PPi + AMP + Acetyl-CoA  (cytosol_0)
   Genes: RL_RS27985 or RL_RS25385 or RL_RS04025
   Note: acsA3 4-fold up-regulated in transcriptome

8. S-(2-Hydroxyacyl)glutathione hydrolase (rxn01274), EC 3.1.2.6
   H2O + (R)-S-Lactoylglutathione → GSH + H+ + D-Lactate  (cytosol_0)
   Genes: RL_RS22380
   Note: GloB detected in bacteroid proteome

9. S-lactoylglutathione-methylglyoxal lyase isomerizing (rxn01834), EC 4.4.1.5
   (R)-S-Lactoylglutathione ⇌ GSH + 2-Oxopropanal  (cytosol_0)
   Genes: RL_RS10915
   Note: Detected in bacteroid proteome

10. (R)-Lactate:ferricytochrome-c 2-oxidoreductase (rxn00146), EC 1.1.2.4
   2 Cytochrome c3+ + D-Lactate ⇌ Pyruvate + 2 H+ + 2 Cytochrome c2+  (cytosol_0)
   Genes: RL_RS04995
   Note: Gene essential for growth on minimal media according to Wheatley et al. 2017

11. non-growth associated maintenance reaction (rxn00062), EC 3.6.1.15
   H2O + ATP → ADP + Phosphate + H+  (cytosol_0)

Genes: RL_RS27985, RL_RS25385, RL_RS04025, RL_RS10495, RL_RS34740, RL_RS21330, RL_RS21325, RL_RS21320, RL_RS10725, RL_RS25375, RL_RS25380, RL_RS24275, RL_RS04995, RL_RS28630, RL_RS22380, RL_RS10915